Pentose and glucuronate interconversions in Ligilactobacillus aviarius
Subsystem of Lactobacillus aviarius strain UMNLAv76 (Tjmoutinho/Lactobacillus), a genome-scale metabolic model of Ligilactobacillus aviarius. It holds 5 reactions and 6 genes.
The model file names no subsystems; reactions are grouped by the subsystem or pathway that their identifiers have in BiGG, VMH, KEGG or MetaCyc, so a group may be only a fragment of its pathway.

reaction | equation | compartment | EC | gene rule | PMID
rxn01292_c: L-Arabinose aldose-ketose-isomerase | L-Arabinose ⇌ L-Ribulose | cytosol | 5.3.1.4 | 1606__SBML_DOTASBML_DOT__peg_._1018 | -
rxn01044_c: D-xylose aldose-ketose-isomerase | Xylose ⇌ D-Lyxulose | cytosol | 5.3.1.5 | 1606__SBML_DOTASBML_DOT__peg_._1450 | -
rxn00213_c: UTP:alpha-D-glucose-1-phosphate uridylyltransferase | UTP + Glucose-1-phosphate ⇌ PPi + UDP-glucose | cytosol | 2.7.7.9 | 1606__SBML_DOTASBML_DOT__peg_._1343 | -
rxn02321_c: L-ribulose-5-phosphate 3-epimerase | L-ribulose-5-phosphate ⇌ L-Xylulose 5-phosphate | cytosol | 5.-.-.-, 5.1.3.1, 5.1.3.22 | 1606__SBML_DOTASBML_DOT__peg_._1104 | -
rxn01308_c: L-xylulose 1-phosphate glycolaldehyde-lyase (glycerone-phosphate-forming) | L-Xylulose 1-phosphate ⇌ Glycerone-phosphate + Glycolaldehyde | cytosol | 4.1.2.19 | 1606__SBML_DOTASBML_DOT__peg_._372 or 1606__SBML_DOTASBML_DOT__peg_._373 | -